One subsystem of AGORA2 Staphylococcus aureus M0197, a genome-scale metabolic model of Staphylococcus aureus M0197, version 2.01: 22 reactions and 23 genes.

1. aspartate kinase, irreversible
   L-aspartate + ATP -> 4-Phospho-L-aspartate + ADP  (cytosol)
   Genes: 1157015.3.2062.peg or 1157015.3.2126.peg

2. aspartate-semialdehyde dehydrogenase, EC 1.2.1.11
   L-Aspartate 4-semialdehyde + NADP+ + phosphate <-> 4-Phospho-L-aspartate + H+ + NADPH  (cytosol)
   Genes: 1157015.3.2127_2.peg

3. choline dehydrogenase, EC 1.1.1.-, 1.1.1.1
   Choline + NAD+ -> betaine aldehyde + H+ + NADH  (cytosol)
   Genes: SWY_RS07280

4. betaine-aldehyde dehydrogenase, EC 1.2.1.8
   betaine aldehyde + H2O + NAD+ -> glycine betaine + 2 H+ + NADH  (cytosol)
   Genes: SWY_RS07285

5. betaine-aldehyde dehydrogenase, EC 1.2.1.8
   betaine aldehyde + H2O + NADP+ -> glycine betaine + 2 H+ + NADPH  (cytosol)
   Genes: SWY_RS07285

6. glycerate dehydrogenase, EC 1.1.1.29
   H+ + 3-hydroxypyruvate + NADH <-> D-glycerate + NAD+  (cytosol)
   Genes: SWY_RS12150 or SWY_RS05770

7. Glycerate dehydrogenase (NADP), EC 1.1.1.79, 1.1.1.81
   H+ + 3-hydroxypyruvate + NADPH <-> D-glycerate + NADP+  (cytosol)
   Genes: SWY_RS12150 or SWY_RS05770

8. homoserine dehydrogenase (NADH), EC 1.1.1.3
   L-homoserine + NAD+ <-> L-Aspartate 4-semialdehyde + H+ + NADH  (cytosol)
   Genes: 1157015.3.2063.peg

9. homoserine dehydrogenase (NADPH), EC 1.1.1.3
   L-homoserine + NADP+ <-> L-Aspartate 4-semialdehyde + H+ + NADPH  (cytosol)
   Genes: 1157015.3.2063.peg

10. homoserine kinase, EC 2.7.1.39
   ATP + L-homoserine -> ADP + H+ + O-phosphonato-L-homoserine(2-)  (cytosol)
   Genes: 1157015.3.2065_6.peg

11. Threonine Synthase, EC 4.2.3.1
   H2O + O-phosphonato-L-homoserine(2-) -> phosphate + L-threonine  (cytosol)
   Genes: 1157015.3.2064.peg

12. Threonine aldolase
   L-threonine -> Acetaldehyde + Glycine  (cytosol)
   Genes: 1157015.3.2051.peg

13. glycine-cleavage complex, EC 1.4.4.2
   Glycine + H+ + Lipoylprotein -> S-Aminomethyldihydrolipoylprotein + CO2  (cytosol)
   Genes: SWY_RS15725 or SWY_RS15730

14. glycine cleavage complex, EC 2.1.2.10
   S-Aminomethyldihydrolipoylprotein + 5,6,7,8-Tetrahydrofolate -> Dihydrolipolprotein + 5,10-Methylenetetrahydrofolate + Ammonium  (cytosol)
   Genes: SWY_RS15735 and SWY_RS11655

15. glycine-cleavage complex, EC 1.8.1.4
   Dihydrolipolprotein + NAD+ -> H+ + Lipoylprotein + NADH  (cytosol)
   Genes: (unknown gene and SWY_RS11655) or (SWY_RS15730 and SWY_RS11655 and SWY_RS15725)

16. Glycine Hydroxymethyltransferase, Reversible, EC 2.1.2.1
   L-serine + 5,6,7,8-Tetrahydrofolate <-> Glycine + H2O + 5,10-Methylenetetrahydrofolate  (cytosol)
   Genes: 1157015.3.122.peg

17. glycine C-acetyltransferase irreversible
   Acetyl-CoA + Glycine -> L-2-amino-3-oxobutanoic acid + CoA  (cytosol)
   Genes: 1157015.3.1231_4.peg

18. L-threonine dehydrogenase, EC 1.1.1.103
   NAD+ + L-threonine -> L-2-amino-3-oxobutanoic acid + H+ + NADH  (cytosol)
   Genes: 1157015.3.1234.peg

19. L-Threonine Deaminase, EC 4.3.1.19
   L-threonine -> 2-Oxobutanoate + Ammonium  (cytosol)
   Genes: 1157015.3.2170_2.peg or 1157015.3.71_3.peg

20. 3-Phospho-D-glycerateNAD+ 2-oxidoreductase, EC 1.1.1.95
   3-Phospho-D-glycerate + NAD+ <-> 3-phosphonatooxypyruvate(3-) + H+ + NADH  (cytosol)
   Genes: SWY_RS16635

21. Phosphoserine Transaminase, EC 2.6.1.52
   3-phosphonatooxypyruvate(3-) + L-glutamate -> 2-Oxoglutarate + O-Phospho-L-serine  (cytosol)
   Genes: 1157015.3.2491_3.peg

22. Phosphoserine Phosphatase (L-Serine), EC 3.1.3.3
   H2O + O-Phospho-L-serine -> phosphate + L-serine  (cytosol)
   Genes: 1157015.3.2493_4.peg

Subsystem: Glycine, serine, alanine, and threonine metabolism